One subsystem of EMBL GEMs Clostridium bolteae 90A9, a genome-scale metabolic model of Clostridium bolteae 90A9: 6 reactions and 3 genes.
The model file names no subsystems; reactions are grouped by the subsystem or pathway that their identifiers have in BiGG, VMH, KEGG or MetaCyc, so a group may be only a fragment of its pathway.

reaction | equation | compartment | EC | gene rule | PMID
Nicotinate-mononucleotide adenylyltransferase | ATP + Deamino-NAD+ + L-Glutamine + H2O → AMP + L-Glutamate + H+ + NAD+ + Diphosphate | cytosol | 6.3.5.1 | HMPREF1085_RS08820 [WP_002575082_1] | -
Nicotinamide ribonucleotide phosphohydrolase | H2O + NMN → Phosphate + N Ribosylnicotinamide C11H15N2O5 | cytosol | 3.1.3.5 | HMPREF1085_RS20630 [WP_002577010_1] | -
Purine nucleoside phosphorylase | Phosphate + N Ribosylnicotinamide C11H15N2O5 ⇌ H+ + Nicotinamide + Alpha-D-Ribose 1-phosphate | cytosol | 2.4.2.1 | HMPREF1085_RS19125 [WP_002576761_1] | -
Nucleotide phosphatase | H+ + Nicotinate + Alpha-D-Ribose 1-phosphate → Phosphate + Nicotinate D-ribonucleoside | cytosol | 2.4.2.1 | HMPREF1085_RS19125 [WP_002576761_1] | -
Nicotinate D-ribonucleotide synthase (ATP) | ATP + Nicotinate D-ribonucleoside → ADP + H+ + Nicotinate D-ribonucleotide | cytosol | 2.7.1.173 | - | -
5'-nucleotidase | H2O + Nicotinate D-ribonucleotide → Phosphate + Nicotinate D-ribonucleoside | cytosol | 3.1.3.5 | HMPREF1085_RS20630 [WP_002577010_1] | -

Genes: HMPREF1085_RS08820, HMPREF1085_RS20630, HMPREF1085_RS19125

Subsystem: NAD Metabolism